A KEGG organism pathway
Organism: Georgenia sp. TF02-10 (Prokaryotes > Bacteria > Actinomycetota > Georgenia)
The steps and any description are KEGG's general ones. This genome's genes are matched to them by orthology.
Only part of this genome's gene assignments is listed here.

Reaction sequence 1 (genes listed for only part of it)
Step 1: IMP => N6-(1,2-Dicarboxyethyl)-AMP. GTP + IMP + L-Aspartate <=> GDP + Orthophosphate + N6-(1,2-Dicarboxyethyl)-AMP (R01135, EC 6.3.4.4). Catalysed by adenylosuccinate synthase: MF406_17215.
Step 2: N6-(1,2-Dicarboxyethyl)-AMP => AMP. N6-(1,2-Dicarboxyethyl)-AMP <=> Fumarate + AMP (R01083, EC 4.3.2.2). Catalysed by adenylosuccinate lyase: purB (MF406_17955).
Step 3: AMP <=> ADP. Reaction R00127 or R00333.
Step 4: ADP <=> ATP. ATP + NDP <=> ADP + Nucleoside triphosphate (R00331, EC 2.7.4.6). Catalysed by nucleoside-diphosphate kinase: ndk (MF406_06540).

Reaction sequence 2 (genes listed for only part of it)
Step 1: ADP => dADP. Reaction R02017.
Step 2: dADP <=> dATP. ATP + dADP <=> ADP + dATP (R01137, EC 2.7.4.6). Catalysed by nucleoside-diphosphate kinase: ndk.
Step 3: New starting compound: GDP => dGDP. Reaction R02019.
Step 4: dGDP <=> dGTP. ATP + dGDP <=> ADP + dGTP (R01857, EC 2.7.4.6). Catalysed by nucleoside-diphosphate kinase: ndk.
Step 5: New starting compound: CDP => dCDP. Reaction R02024.
Step 6: dCDP <=> dCTP. ATP + dCDP <=> ADP + dCTP (R02326, EC 2.7.4.6). Catalysed by nucleoside-diphosphate kinase: ndk.
Step 7: New starting compound: UDP <=> dUDP. Reaction R02018.
Step 8: dUDP <=> dUTP. ATP + dUDP <=> ADP + dUTP (R02331, EC 2.7.4.6). Catalysed by nucleoside-diphosphate kinase: ndk.

Reaction sequence 3 (genes listed for only part of it)
Step 1: UDP <=> dUDP. Reaction R02018.
Step 2: dUDP <=> dUTP. Reaction R02331 (ndk), as in step 8 of reaction sequence 2.
Step 3: dUTP => dUMP. Reaction R02100.
Step 4: dUMP => dTMP. dUMP + 5,10-Methylenetetrahydrofolate <=> Dihydrofolate + dTMP (R02101, EC 2.1.1.45). Catalysed by thymidylate synthase: MF406_18185.
Step 5: dTMP => dTDP. ATP + dTMP <=> ADP + dTDP (R02094, EC 2.7.4.9). Catalysed by dTMP kinase: tmk (MF406_03015).
Step 6: dTDP <=> dTTP. ATP + dTDP <=> ADP + dTTP (R02093, EC 2.7.4.6). Catalysed by nucleoside-diphosphate kinase: ndk.

Reaction sequence 4 (genes listed for only part of it)
Step 1: UMP <=> UDP. ATP + UMP <=> ADP + UDP (R00158, EC 2.7.4.22). Catalysed by uridylate kinase: pyrH (MF406_06660).
Step 2: UDP <=> UTP. ATP + UDP <=> ADP + UTP (R00156, EC 2.7.4.6). Catalysed by nucleoside-diphosphate kinase: ndk.
Step 3: UTP => CTP. Reaction R00571 or R00573.
Step 4: CTP <=> CDP. ATP + CDP <=> ADP + CTP (R00570, EC 2.7.4.6). Catalysed by nucleoside-diphosphate kinase: ndk.

Reaction sequence 5 (genes listed for only part of it)
Step 1: IMP => Xanthosine 5'-phosphate. Reaction R01130.
Step 2: Xanthosine 5'-phosphate => GMP. Reaction R01230 or R01231.
Step 3: GMP <=> GDP. ATP + GMP <=> ADP + GDP (R00332, EC 2.7.4.8). Catalysed by guanylate kinase: gmk (MF406_09260).
Step 4: GDP <=> GTP. ATP + GDP <=> ADP + GTP (R00330, EC 2.7.4.6). Catalysed by nucleoside-diphosphate kinase: ndk.

Reaction sequence 6 (genes listed for only part of it)
Step 1: GMP => Guanosine. Reaction R01227.
Step 2: Guanosine <=> Guanine. Guanosine + Orthophosphate <=> Guanine + alpha-D-Ribose 1-phosphate (R02147, EC 2.4.2.1). Catalysed by purine-nucleoside phosphorylase: deoD (MF406_11790).
Step 3: Guanine => Xanthine. Guanine + H2O <=> Xanthine + Ammonia (R01676, EC 3.5.4.3). Catalysed by guanine deaminase: guaD (MF406_11900).
Step 4: Xanthine => Urate. Reaction R02103 or R02107.

Further reactions
Inosine <=> Hypoxanthine. Inosine + Orthophosphate <=> Hypoxanthine + alpha-D-Ribose 1-phosphate (R01863, EC 2.4.2.1). Catalysed by purine-nucleoside phosphorylase: deoD.
Adenine <=> AMP. AMP + Diphosphate <=> Adenine + 5-Phospho-alpha-D-ribose 1-diphosphate (R00190, EC 2.4.2.7). Catalysed by adenine phosphoribosyltransferase: MF406_09565.
Hypoxanthine => IMP. IMP + Diphosphate <=> Hypoxanthine + 5-Phospho-alpha-D-ribose 1-diphosphate (R01132, EC 2.4.2.8). Catalysed by hypoxanthine phosphoribosyltransferase: hpt (MF406_16600).
Deoxyguanosine <=> Guanine. Deoxyguanosine + Orthophosphate <=> Guanine + 2-Deoxy-D-ribose 1-phosphate (R01969, EC 2.4.2.1). Catalysed by purine-nucleoside phosphorylase: deoD.
Guanine => GMP. GMP + Diphosphate <=> Guanine + 5-Phospho-alpha-D-ribose 1-diphosphate (R01229, EC 2.4.2.8). Catalysed by hypoxanthine phosphoribosyltransferase: hpt.
dGMP <=> dGDP. ATP + dGMP <=> ADP + dGDP (R02090, EC 2.7.4.8). Catalysed by guanylate kinase: gmk.
Uracil => UMP. UMP + Diphosphate <=> Uracil + 5-Phospho-alpha-D-ribose 1-diphosphate (R00966, EC 2.4.2.9). Catalysed by uracil phosphoribosyltransferase: upp (MF406_02620); pyrimidine operon attenuation protein / uracil phosphoribosyltransferase: pyrR (MF406_09295).
Uridine => UMP. ATP + Uridine <=> ADP + UMP (R00964, EC 2.7.1.48). Catalysed by uridine kinase: MF406_01745.
Uridine => UMP. GTP + Uridine <=> GDP + UMP (R00968, EC 2.7.1.48). Catalysed by uridine kinase: MF406_01745.
Uridine => Uracil. Uridine + H2O <=> Uracil + D-Ribose (R01080, EC 3.2.2.3). Catalysed by inosine/uridine nucleosidase: MF406_17170.
Cytidine => CMP. ATP + Cytidine <=> ADP + CMP (R00513, EC 2.7.1.48). Catalysed by uridine kinase: MF406_01745.
CMP <=> CDP. ATP + CMP <=> ADP + CDP (R00512, EC 2.7.4.25). Catalysed by CMP/dCMP kinase: cmk (MF406_08480).
Cytidine => CMP. GTP + Cytidine <=> GDP + CMP (R00517, EC 2.7.1.48). Catalysed by uridine kinase: MF406_01745.
dUMP => dUDP. ATP + dUMP <=> ADP + dUDP (R02098, EC 2.7.4.9). Catalysed by dTMP kinase: tmk.
dCMP <=> dCDP. ATP + dCMP <=> ADP + dCDP (R01665, EC 2.7.4.25). Catalysed by CMP/dCMP kinase: cmk.
dCTP => dUTP. dCTP + H2O <=> dUTP + Ammonia (R02325, EC 3.5.4.13). Catalysed by dCTP deaminase: dcd (MF406_17680).
Inosine => Hypoxanthine. Inosine + H2O <=> Hypoxanthine + D-Ribose (R01770, EC 3.2.2.2). Catalysed by inosine/uridine nucleosidase: MF406_17170.
Adenosine <=> Adenine. Adenosine + Orthophosphate <=> Adenine + alpha-D-Ribose 1-phosphate (R01561, EC 2.4.2.1). Catalysed by purine-nucleoside phosphorylase: deoD.
Xanthine => Xanthosine 5'-phosphate. Xanthosine 5'-phosphate + Diphosphate <=> Xanthine + 5-Phospho-alpha-D-ribose 1-diphosphate (R02142, EC 2.4.2.8). Catalysed by hypoxanthine phosphoribosyltransferase: hpt.
Xanthosine <=> Xanthine. Xanthosine + Orthophosphate <=> Xanthine + alpha-D-Ribose 1-phosphate (R02297, EC 2.4.2.1). Catalysed by purine-nucleoside phosphorylase: deoD.
XTP => Xanthosine 5'-phosphate. XTP + H2O <=> Xanthosine 5'-phosphate + Diphosphate (R02720, EC 3.6.1.66). Catalysed by XTP/dITP diphosphohydrolase: rdgB (MF406_14445).
dIDP <=> dITP. ATP + dIDP <=> ADP + dITP (R03530, EC 2.7.4.6). Catalysed by nucleoside-diphosphate kinase: ndk.
dITP => 2'-Deoxyinosine 5'-phosphate. dITP + H2O <=> 2'-Deoxyinosine 5'-phosphate + Diphosphate (R03531, EC 3.6.1.66). Catalysed by XTP/dITP diphosphohydrolase: rdgB.
Deoxyinosine <=> Hypoxanthine. Deoxyinosine + Orthophosphate <=> Hypoxanthine + 2-Deoxy-D-ribose 1-phosphate (R02748, EC 2.4.2.1). Catalysed by purine-nucleoside phosphorylase: deoD.
IDP <=> ITP. ATP + IDP <=> ADP + ITP (R00722, EC 2.7.4.6). Catalysed by nucleoside-diphosphate kinase: ndk.
Deoxyadenosine <=> Adenine. Deoxyadenosine + Orthophosphate <=> Adenine + 2-Deoxy-D-ribose 1-phosphate (R02557, EC 2.4.2.1). Catalysed by purine-nucleoside phosphorylase: deoD.

This pathway is Nucleotide metabolism - Georgenia sp. TF02-10.
KEGG pathway gew01232
Class: Pathway map

Modules complete in this genome
Adenine ribonucleotide biosynthesis, IMP => ADP,ATP (M00049)
